Glutathione metabolism in Idiomarina loihiensis L2TR
Subsystem of KBase model GCF_000008465.1, a genome-scale metabolic model of Idiomarina loihiensis L2TR. It holds 5 reactions and 9 genes.
The model file names no subsystems; reactions are grouped by the subsystem or pathway that their identifiers have in BiGG, VMH, KEGG or MetaCyc, so a group may be only a fragment of its pathway.

1. gamma-L-Glutamyl-L-cysteine:glycine ligase (ADP-forming) (rxn00351_c0), EC 6.3.2.3
   ATP + Glycine + gamma-Glutamylcysteine => ADP + Phosphate + GSH + H+  (cytosol)
   Genes: gshB
   KEGG R00497

2. glutathione gamma-glutamylaminopeptidase (rxn00350_c0), EC 2.3.2.2, 3.4.19.13
   H2O + GSH <=> L-Glutamate + Cys-Gly  (cytosol)
   Genes: ggt and ggt
   KEGG R00494

3. L-Glutamate:L-cysteine gamma-ligase (ADP-forming) (rxn00646_c0), EC 6.3.2.2
   ATP + L-Glutamate + L-Cysteine => ADP + Phosphate + H+ + gamma-Glutamylcysteine  (cytosol)
   Genes: gshA
   KEGG R00894

4. L-cysteinylglycine dipeptidase (rxn00650_c0), EC 3.4.11.1, 3.4.11.2, 3.4.11.23
   H2O + Cys-Gly <=> Glycine + L-Cysteine  (cytosol)
   Genes: map or pepA or pepN or IL_RS07020 or pepB or IL_RS07020
   KEGG R00899

5. glutathione:NADP+ oxidoreductase (rxn00086_c0), EC 1.6.4.2, 1.8.1.7
   NADP + 2 GSH <=> NADPH + H+ + Oxidized glutathione  (cytosol)
   Genes: gorA
   KEGG R00115

Genes: gshB, gshA, map, pepA, pepN, IL_RS07020, pepB, ggt, gorA